Alanine, aspartate and glutamate metabolism in an organism or community that the file does not name
Subsystem of LR_RA_Cellulose (itsamit/BovineGut), a genome-scale metabolic model of an organism or community that the file does not name. It holds 31 reactions and 37 genes.
The model file names no subsystems; reactions are grouped by the subsystem or pathway that their identifiers have in BiGG, VMH, KEGG or MetaCyc, so a group may be only a fragment of its pathway.

reaction | equation | compartment | EC | gene rule | PMID
rxn00345_c0ra: N-Acetyl-L-aspartate amidohydrolase | N-Acetyl-L-aspartate + H2O ⇌ Acetate + L-Aspartate | c0ra | 3.5.1.15 | fig|6666666.1104744.peg.2848 | -
rxn00262_c0ra: L-Aspartic acid:oxygen oxidoreductase (deaminating) | O2 + H2O + L-Aspartate → H2O2 + NH3 + Oxaloacetate | c0ra | 1.4.3.16, 1.4.3.2 | fig|6666666.1104744.peg.3374 | -
rxn00260_c0ra: L-Aspartate:2-oxoglutarate aminotransferase | 2-Oxoglutarate + L-Aspartate ⇌ L-Glutamate + Oxaloacetate | c0ra | 2.6.1.1 | fig|6666666.1104744.peg.1895 or fig|6666666.1104744.peg.994 | -
rxn00555_c0ra: L glutamine D fructose 6 phosphate isomerase deaminating | L-Glutamine + D-fructose-6-phosphate ⇌ L-Glutamate + D-Glucosamine phosphate | c0ra | 2.6.1.16 | fig|6666666.1104744.peg.1109 | -
rxn00187_c0ra: L-Glutamate:ammonia ligase (ADP-forming) | ATP + NH3 + L-Glutamate ⇌ ADP + Phosphate + L-Glutamine + H+ | c0ra | 6.3.1.2 | fig|6666666.1104744.peg.232 or fig|6666666.1104744.peg.2829 | -
rxn00416_c0ra: L-aspartate:L-glutamine amido-ligase (AMP-forming) | L-Glutamine + H2O + ATP + L-Aspartate → L-Asparagine + PPi + AMP + L-Glutamate + 2 H+ | c0ra | 6.3.5.4 | fig|6666666.1104744.peg.1661 or fig|6666666.1104744.peg.1086 | -
rxn00184_c0ra: L-Glutamate:NADP+ oxidoreductase (deaminating) | H2O + NADP + L-Glutamate ⇌ NADPH + NH3 + 2-Oxoglutarate + H+ | c0ra | 1.4.1.3, 1.4.1.4 | fig|6666666.1104744.peg.1090 or fig|6666666.1104744.peg.2650 | -
rxn00085_c0ra: L-Glutamate:NADP+ oxidoreductase (transaminating) | NADP + 2 L-Glutamate ⇌ NADPH + 2-Oxoglutarate + L-Glutamine + H+ | c0ra | 1.4.1.13 | (fig|6666666.1104744.peg.4007 or fig|6666666.1104744.peg.1628 or fig|6666666.1104744.peg.1627) and (fig|6666666.1104744.peg.1629) | -
rxn00194_c0ra: L glutamate 1 carboxy lyase 4 aminobutanoate forming | L-Glutamate + H+ → CO2 + GABA | c0ra | 4.1.1.15 | fig|6666666.1104744.peg.1341 or fig|6666666.1104744.peg.2994 | -
rxn00340_c0ra: L-Aspartate:ammonia ligase (AMP-forming) | ATP + NH3 + L-Aspartate ⇌ PPi + AMP + 2 H+ + L-Asparagine | c0ra | 6.3.1.1, 6.3.5.4 | fig|6666666.1104744.peg.2860 | -
rxn01434_c0ra: L-Citrulline:L-aspartate ligase (AMP-forming) | Citrulline + ATP + L-Aspartate ⇌ PPi + AMP + 2 H+ + L-Argininosuccinate | c0ra | 6.3.4.5 | fig|6666666.1104744.peg.2236 | -
rxn00802_c0ra: 2 Nomega L argininosuccinate arginine lyase fumarate forming | L-Argininosuccinate ⇌ L-Arginine + Fumarate | c0ra | 4.3.2.1 | fig|6666666.1104744.peg.2238 | -
rxn00113_c0ra: Carbon dioxide ammonia ligase ADP forming carbamate phosphorylating | H2O + 2 ATP + CO2 + NH3 ⇌ Carbamoylphosphate + 2 ADP + Phosphate + 3 H+ | c0ra | 6.3.4.16, 6.3.4.16- | fig|6666666.1104744.peg.1625 | -
rxn00509_c0lr: Succinate-semialdehyde:NADP+ oxidoreductase | NADP + 4-Oxobutanoate + H2O → NADPH + Succinate + 2 H+ | c0lr | 1.2.1.16, 1.2.1.79 | fig|6666666.1104740.peg.1785 | -
rxn00345_c0lr: N-Acetyl-L-aspartate amidohydrolase | N-Acetyl-L-aspartate + H2O ⇌ Acetate + L-Aspartate | c0lr | 3.5.1.15 | fig|6666666.1104740.peg.1565 | -
rxn00262_c0lr: L-Aspartic acid:oxygen oxidoreductase (deaminating) | O2 + H2O + L-Aspartate → H2O2 + NH3 + Oxaloacetate | c0lr | 1.4.3.16, 1.4.3.2 | fig|6666666.1104740.peg.754 | -
rxn00260_c0lr: L-Aspartate:2-oxoglutarate aminotransferase | 2-Oxoglutarate + L-Aspartate ⇌ L-Glutamate + Oxaloacetate | c0lr | 2.6.1.1 | fig|6666666.1104740.peg.1809 or fig|6666666.1104740.peg.1290 | -
rxn00187_c0lr: L-Glutamate:ammonia ligase (ADP-forming) | ATP + NH3 + L-Glutamate → ADP + Phosphate + L-Glutamine + H+ | c0lr | 6.3.1.2 | fig|6666666.1104740.peg.2209 | -
rxn00416_c0lr: L-aspartate:L-glutamine amido-ligase (AMP-forming) | L-Glutamine + H2O + ATP + L-Aspartate → L-Asparagine + PPi + AMP + L-Glutamate + 2 H+ | c0lr | 6.3.5.4 | fig|6666666.1104740.peg.296 or fig|6666666.1104740.peg.910 | -
rxn00184_c0lr: L-Glutamate:NADP+ oxidoreductase (deaminating) | H2O + NADP + L-Glutamate ⇌ NADPH + NH3 + 2-Oxoglutarate + H+ | c0lr | 1.4.1.3, 1.4.1.4 | fig|6666666.1104740.peg.612 | -
rxn00085_c0lr: L-Glutamate:NADP+ oxidoreductase (transaminating) | NADP + 2 L-Glutamate ⇌ NADPH + 2-Oxoglutarate + L-Glutamine + H+ | c0lr | 1.4.1.13 | (fig|6666666.1104740.peg.245) and (fig|6666666.1104740.peg.246) | -
rxn00191_c0lr: L-Alanine:2-oxoglutarate aminotransferase | 2-Oxoglutarate + L-Alanine ⇌ Pyruvate + L-Glutamate | c0lr | 2.6.1.2 | - | -
rxn00278_c0lr: L-Alanine:NAD+ oxidoreductase (deaminating) | H2O + NAD + L-Alanine ⇌ NADH + NH3 + Pyruvate + H+ | c0lr | 1.4.1.1 | - | -
rxn00555_c0lr: L-glutamine:D-fructose-6-phosphate isomerase (deaminating) | L-Glutamine + D-fructose-6-phosphate ⇌ L-Glutamate + D-Glucosamine phosphate | c0lr | 2.6.1.16 | - | -
rxn34787_c0lr: glutaminase | H2O + L-Glutamine → NH3 + L-Glutamate | c0lr | 3.5.1.2, 3.5.1.38, 6.3.5.4 | - | -
rxn00342_c0lr: L-Asparagine amidohydrolase | H2O + L-Asparagine → NH3 + L-Aspartate | c0lr | 3.5.1.1, 3.5.1.38 | fig|6666666.1104740.peg.478 | -
rxn01434_c0lr: L-Citrulline:L-aspartate ligase (AMP-forming) | ATP + L-Aspartate + Citrulline ⇌ PPi + AMP + 2 H+ + L-Argininosuccinate | c0lr | 6.3.4.5 | fig|6666666.1104740.peg.2128 | -
rxn00802_c0lr: 2 Nomega L argininosuccinate arginine lyase fumarate forming | L-Argininosuccinate ⇌ L-Arginine + Fumarate | c0lr | 4.3.2.1 | fig|6666666.1104740.peg.2129 | -
rxn00347_c0lr: L-Aspartate ammonia-lyase | L-Aspartate ⇌ NH3 + Fumarate | c0lr | 3.5.1.38, 4.3.1.1 | fig|6666666.1104740.peg.1699 | -
rxn00508_c0lr: Succinate-semialdehyde:NAD+ oxidoreductase | H2O + NAD + 4-Oxobutanoate → NADH + Succinate + 2 H+ | c0lr | 1.2.1.16, 1.2.1.24 | fig|6666666.1104740.peg.1785 | -
rxn00113_c0lr: Carbon dioxide ammonia ligase ADP forming carbamate phosphorylating | H2O + 2 ATP + CO2 + NH3 → Carbamoylphosphate + 2 ADP + Phosphate + 3 H+ | c0lr | 6.3.4.16, 6.3.4.16- | fig|6666666.1104740.peg.1213 | - Closed in the default model.